# Histidine metabolism - Halomonas sp. A020
KEGG pathway haaz00340
Organism: Halomonas sp. A020 (Prokaryotes > Bacteria > other Gammaproteobacteria > Halomonas)
Projected from a reference pathway through KEGG orthologs, so not all of it need apply to this organism.
Class: Metabolism > Amino acid metabolism

## Histidine biosynthesis, PRPP => histidine (module M00026, complete in this genome)
1) 5-Phospho-alpha-D-ribose 1-diphosphate <=> 1-(5-Phospho-D-ribosyl)-ATP. 1-(5-Phospho-D-ribosyl)-ATP + Diphosphate <=> ATP + 5-Phospho-alpha-D-ribose 1-diphosphate (R01071, EC 2.4.2.17). Catalysed by ATP phosphoribosyltransferase: hisG (HaloA020_33740); ATP phosphoribosyltransferase regulatory subunit: hisZ (HaloA020_34170).
2) 1-(5-Phospho-D-ribosyl)-ATP => Phosphoribosyl-AMP. 1-(5-Phospho-D-ribosyl)-ATP + H2O <=> Phosphoribosyl-AMP + Diphosphate (R04035, EC 3.6.1.31). Catalysed by phosphoribosyl-ATP pyrophosphohydrolase: hisE (HaloA020_04870).
3) Phosphoribosyl-AMP => 5-(5-Phospho-D-ribosylaminoformimino)-1-(5-phosphoribosyl)-imidazole-4-carboxamide. Phosphoribosyl-AMP + H2O <=> 5-(5-Phospho-D-ribosylaminoformimino)-1-(5-phosphoribosyl)-imidazole-4-carboxamide (R04037, EC 3.5.4.19). Catalysed by phosphoribosyl-AMP cyclohydrolase: hisI (HaloA020_30310).
4) 5-(5-Phospho-D-ribosylaminoformimino)-1-(5-phosphoribosyl)-imidazole-4-carboxamide <=> N-(5'-Phospho-D-1'-ribulosylformimino)-5-amino-1-(5''-phospho-D-ribosyl)-4-imidazolecarboxamide (R04640, EC 5.3.1.16). Catalysed by phosphoribosylformimino-5-aminoimidazole carboxamide ribotide isomerase: hisA (HaloA020_05610).
5) N-(5'-Phospho-D-1'-ribulosylformimino)-5-amino-1-(5''-phospho-D-ribosyl)-4-imidazolecarboxamide => D-erythro-1-(Imidazol-4-yl)glycerol 3-phosphate. N-(5'-Phospho-D-1'-ribulosylformimino)-5-amino-1-(5''-phospho-D-ribosyl)-4-imidazolecarboxamide + L-Glutamine <=> D-erythro-1-(Imidazol-4-yl)glycerol 3-phosphate + 1-(5'-Phosphoribosyl)-5-amino-4-imidazolecarboxamide + L-Glutamate (R04558, EC 4.3.2.10). Catalysed by imidazole glycerol-phosphate synthase subunit HisF: hisF1 (HaloA020_05620); imidazole glycerol-phosphate synthase subunit HisH: hisH1 (HaloA020_05600).
6) D-erythro-1-(Imidazol-4-yl)glycerol 3-phosphate => 3-(Imidazol-4-yl)-2-oxopropyl phosphate. D-erythro-1-(Imidazol-4-yl)glycerol 3-phosphate <=> 3-(Imidazol-4-yl)-2-oxopropyl phosphate + H2O (R03457, EC 4.2.1.19). Catalysed by imidazoleglycerol-phosphate dehydratase: hisB (HaloA020_05590).
7) 3-(Imidazol-4-yl)-2-oxopropyl phosphate <=> L-Histidinol phosphate. L-Histidinol phosphate + 2-Oxoglutarate <=> 3-(Imidazol-4-yl)-2-oxopropyl phosphate + L-Glutamate (R03243, EC 2.6.1.9). Catalysed by histidinol-phosphate aminotransferase: hisC (HaloA020_05700), HaloA020_18370.
8) L-Histidinol phosphate => L-Histidinol. Reaction R03013. No gene is listed for this step.
9) L-Histidinol => L-Histidinal. L-Histidinol + NAD+ <=> L-Histidinal + NADH + H+ (R03012, EC 1.1.1.23). Catalysed by histidinol dehydrogenase: hisD (HaloA020_33730).
10) L-Histidinal => L-Histidine. L-Histidinal + H2O + NAD+ <=> L-Histidine + NADH + H+ (R01163, EC 1.1.1.23). Catalysed by histidinol dehydrogenase: hisD.

## Further reactions
Imidazole-4-acetaldehyde => Imidazole-4-acetate. Imidazole-4-acetaldehyde + NAD+ + H2O <=> Imidazole-4-acetate + NADH + H+ (R04065, EC 1.2.1.3). Catalysed by aldehyde dehydrogenase (NAD+): HaloA020_10980.

## Modules complete in this genome
Histidine biosynthesis, PRPP => histidine (M00026)
